One subsystem of KBase model GCF_000819565.1, a genome-scale metabolic model of Celeribacter indicus: 11 reactions and 12 genes.
The model file names no subsystems; reactions are grouped by the subsystem or pathway that their identifiers have in BiGG, VMH, KEGG or MetaCyc, so a group may be only a fragment of its pathway.

1. acetyl-CoA:L-serine O-acetyltransferase, EC 2.3.1.30
   Acetyl-CoA + L-Serine → CoA + O-Acetyl-L-serine  (cytosol)
   Genes: P73_RS10525 and P73_RS08610

2. O3-acetyl-L-serine:hydrogen-sulfide 2-amino-2-carboxyethyltransferase, EC 2.5.1.47, 2.5.1.65
   H2S + O-Acetyl-L-serine → Acetate + L-Cysteine  (cytosol)
   Genes: P73_RS08850 and P73_RS14670

3. S-methyl-5'-thioadenosine:phosphate S-methyl-5-thio-alpha-D-ribosyl-transferase, EC 2.4.2.28
   Phosphate + 5-Methylthioadenosine ⇌ Adenine + methylthioribose-1-phosphate  (cytosol)
   Genes: P73_RS06280

4. O-acetyl-L-homoserine:hydrogen sulfide S-(3-amino-3-carboxypropyl)transferase, EC 2.5.1.49, 4.2.99.10
   H2S + O-Acetyl-L-homoserine → Acetate + Homocysteine  (cytosol)
   Genes: P73_RS14150 and P73_RS08265 and P73_RS17570

5. S-Adenosyl-L-homocysteine hydrolase, EC 3.3.1.1
   H2O + S-Adenosyl-homocysteine ⇌ Homocysteine + Adenosine  (cytosol)
   Genes: P73_RS00760

6. 5-Methyltetrahydrofolate:L-homocysteine S-methyltransferase, EC 2.1.1.13
   Homocysteine + 5-Methyltetrahydrofolate → L-Methionine + Tetrahydrofolate  (cytosol)

7. ATP:L-methionine S-adenosyltransferase, EC 2.5.1.6
   H2O + ATP + L-Methionine → Phosphate + PPi + S-Adenosyl-L-methionine + H+  (cytosol)
   Genes: P73_RS06700

8. L-methionine:oxidized-thioredoxin S-oxidoreductase, EC 1.8.4.13, 1.8.4.14
   H2O + L-Methionine + trdox ⇌ L-Methionine S-oxide + trdrd  (cytosol)
   Genes: P73_RS05990

9. O-acetyl-L-homoserine acetate-lyase (L-homocysteine forming)
   H2S2O3 + O-Acetyl-L-homoserine + trdrd → Acetate + H+ + Sulfite + Homocysteine + trdox  (cytosol)
   Genes: P73_RS14150 and P73_RS08265 and P73_RS17570

10. Succinyl-CoA:L-homoserine O-succinyltransferase, EC 2.3.1.46
   Succinyl-CoA + L-Homoserine → CoA + O-Succinyl-L-homoserine  (cytosol)
   Genes: P73_RS11205

11. O4-succinyl-L-homoserine:hydrogen sulfide S-(3-amino-3-carboxypropyl)transferase, EC 2.5.1.-, 2.5.1.48
   H2S + O-Succinyl-L-homoserine → Succinate + Homocysteine  (cytosol)
   Genes: P73_RS08265

Subsystem: Cysteine and methionine metabolism